A KEGG organism pathway
Organism: Escherichia coli O7:K1 CE10 (Prokaryotes > Bacteria > Enterobacteria > Escherichia)
Projected from a reference pathway through KEGG orthologs, so not all of it need apply to this organism.

## Reaction sequence 1
Step 1: L-Aspartate => 4-Phospho-L-aspartate. ATP + L-Aspartate <=> ADP + 4-Phospho-L-aspartate (R00480, EC 2.7.2.4). Catalysed by aspartate kinase: lysC (CE10_4739); bifunctional aspartokinase / homoserine dehydrogenase 1: thrA (CE10_0001); bifunctional aspartokinase / homoserine dehydrogenase 2: metL (CE10_4610).
Step 2: 4-Phospho-L-aspartate => L-Aspartate 4-semialdehyde. L-Aspartate 4-semialdehyde + Orthophosphate + NADP+ <=> 4-Phospho-L-aspartate + NADPH + H+ (R02291, EC 1.2.1.11). Catalysed by aspartate-semialdehyde dehydrogenase: asd (CE10_3955).
Step 3: L-Aspartate 4-semialdehyde => (2S,4S)-4-Hydroxy-2,3,4,5-tetrahydrodipicolinate. L-Aspartate 4-semialdehyde + Pyruvate <=> (2S,4S)-4-Hydroxy-2,3,4,5-tetrahydrodipicolinate + H2O (R10147, EC 4.3.3.7). Catalysed by 4-hydroxy-tetrahydrodipicolinate synthase: dapA (CE10_2853).
Step 4: (2S,4S)-4-Hydroxy-2,3,4,5-tetrahydrodipicolinate => 2,3,4,5-Tetrahydrodipicolinate. 2,3,4,5-Tetrahydrodipicolinate + NAD+ + H2O <=> (2S,4S)-4-Hydroxy-2,3,4,5-tetrahydrodipicolinate + NADH + H+ (R04198, EC 1.17.1.8). Catalysed by 4-hydroxy-tetrahydrodipicolinate reductase: dapB (CE10_0032). Alternatively: 2,3,4,5-Tetrahydrodipicolinate + NADP+ + H2O <=> (2S,4S)-4-Hydroxy-2,3,4,5-tetrahydrodipicolinate + NADPH + H+ (R04199, EC 1.17.1.8). Catalysed by 4-hydroxy-tetrahydrodipicolinate reductase: dapB.
Step 5: 2,3,4,5-Tetrahydrodipicolinate => N-Succinyl-2-L-amino-6-oxoheptanedioate. Succinyl-CoA + 2,3,4,5-Tetrahydrodipicolinate + H2O <=> CoA + N-Succinyl-2-L-amino-6-oxoheptanedioate (R04365, EC 2.3.1.117). Catalysed by 2,3,4,5-tetrahydropyridine-2,6-dicarboxylate N-succinyltransferase: dapD (CE10_0168).
Step 6: N-Succinyl-2-L-amino-6-oxoheptanedioate <=> N-Succinyl-LL-2,6-diaminoheptanedioate. N-Succinyl-LL-2,6-diaminoheptanedioate + 2-Oxoglutarate <=> N-Succinyl-2-L-amino-6-oxoheptanedioate + L-Glutamate (R04475, EC 2.6.1.17). Catalysed by acetylornithine/N-succinyldiaminopimelate aminotransferase: argD (CE10_3881).
Step 7: N-Succinyl-LL-2,6-diaminoheptanedioate => LL-2,6-Diaminoheptanedioate. N-Succinyl-LL-2,6-diaminoheptanedioate + H2O <=> Succinate + LL-2,6-Diaminoheptanedioate (R02734, EC 3.5.1.18). Catalysed by succinyl-diaminopimelate desuccinylase: dapE (CE10_2846).
Step 8: LL-2,6-Diaminoheptanedioate <=> meso-2,6-Diaminoheptanedioate (R02735, EC 5.1.1.7). Catalysed by diaminopimelate epimerase: dapF (CE10_4457).
Step 9: meso-2,6-Diaminoheptanedioate => L-Lysine. meso-2,6-Diaminoheptanedioate <=> L-Lysine + CO2 (R00451, EC 4.1.1.20). Catalysed by diaminopimelate decarboxylase: lysA (CE10_3266).

## Further reactions
- meso-2,6-Diaminoheptanedioate => UDP-N-acetylmuramoyl-L-alanyl-gamma-D-glutamyl-meso-2,6-diaminopimelate. ATP + UDP-N-acetylmuramoyl-L-alanyl-D-glutamate + meso-2,6-Diaminoheptanedioate <=> ADP + Orthophosphate + UDP-N-acetylmuramoyl-L-alanyl-gamma-D-glutamyl-meso-2,6-diaminopimelate (R02788, EC 6.3.2.13). Catalysed by UDP-N-acetylmuramoyl-L-alanyl-D-glutamate--2,6-diaminopimelate ligase: murE (CE10_0087).
- UDP-N-acetylmuramoyl-L-alanyl-gamma-D-glutamyl-meso-2,6-diaminopimelate => UDP-N-acetylmuramoyl-L-alanyl-D-glutamyl-6-carboxy-L-lysyl-D-alanyl-D-alanine. ATP + UDP-N-acetylmuramoyl-L-alanyl-gamma-D-glutamyl-meso-2,6-diaminopimelate + D-Alanyl-D-alanine <=> ADP + Orthophosphate + UDP-N-acetylmuramoyl-L-alanyl-D-glutamyl-6-carboxy-L-lysyl-D-alanyl-D-alanine (R04617, EC 6.3.2.10). Catalysed by UDP-N-acetylmuramoyl-tripeptide--D-alanyl-D-alanine ligase: murF (CE10_0088).
- L-Homoserine <=> L-Aspartate 4-semialdehyde. L-Homoserine + NAD+ <=> L-Aspartate 4-semialdehyde + NADH + H+ (R01773, EC 1.1.1.3). Catalysed by bifunctional aspartokinase / homoserine dehydrogenase 1: thrA; bifunctional aspartokinase / homoserine dehydrogenase 2: metL.
- L-Homoserine <=> L-Aspartate 4-semialdehyde. L-Homoserine + NADP+ <=> L-Aspartate 4-semialdehyde + NADPH + H+ (R01775, EC 1.1.1.3). Catalysed by bifunctional aspartokinase / homoserine dehydrogenase 1: thrA; bifunctional aspartokinase / homoserine dehydrogenase 2: metL.

Name of this pathway: Lysine biosynthesis - Escherichia coli O7:K1 CE10
KEGG pathway eoc00300
Class: Metabolism > Amino acid metabolism

## Modules complete in this genome
- Lysine biosynthesis, succinyl-DAP pathway, aspartate => lysine (M00016)
